One subsystem of 259315.0 (lanl/friendlyNets), a genome-scale metabolic model of uncultured Faecalibacterium sp.: 6 reactions and 1 gene.
The model file names no subsystems; reactions are grouped by the subsystem or pathway that their identifiers have in BiGG, VMH, KEGG or MetaCyc, so a group may be only a fragment of its pathway.

1. Hexanoyl-CoA:acetyl-CoA C-acyltransferase, EC 2.3.1.16
   Hexanoyl-CoA + Acetyl-CoA <=> 3-Oxooctanoyl-CoA + CoA  (cytosol)
   Genes: SCG97281.1

2. Octanoyl-CoA:acetyl-CoA C-acyltransferase, EC 2.3.1.16
   Octanoyl-CoA + Acetyl-CoA <=> 3-Oxodecanoyl-CoA + CoA  (cytosol)
   Genes: SCG97281.1 or SCG97281.1

3. myristoyl-CoA:acetylCoA C-myristoyltransferase, EC 2.3.1.155, 2.3.1.16
   Myristoyl-CoA + Acetyl-CoA <=> 3-Oxopalmitoyl-CoA + CoA  (cytosol)
   Genes: SCG97281.1

4. Decanoyl-CoA:acetyl-CoA C-acyltransferase, EC 2.3.1.16
   Decanoyl-CoA + Acetyl-CoA <=> 3-Oxododecanoyl-CoA + CoA  (cytosol)
   Genes: SCG97281.1 or SCG97281.1

5. butanoyl-CoA:acetyl-CoA C-butanoyltransferase, EC 2.3.1.16, 2.3.1.9
   Butyryl-CoA + Acetyl-CoA <=> 3-Oxohexanoyl-CoA + CoA  (cytosol)
   Genes: SCG97281.1 or SCG97281.1

6. Lauroyl-CoA:acetyl-CoA C-acyltransferase, EC 2.3.1.16
   Lauroyl-CoA + Acetyl-CoA <=> 3-Oxotetradecanoyl-CoA + CoA  (cytosol)
   Genes: SCG97281.1 or SCG97281.1

Subsystem: Fatty acid elongation